XR_LR (itsamit/BovineGut): Reactions with no subsystem (part 2 of 5)
Organism: an organism or community that the file does not name
757 reactions and 412 genes.

183. 14-methyl-trans-hexa-dec-2-enoyl-ACP:NAD+ oxidoreductase (A-specific), EC 1.3.1.0
   14-methyl-trans-hexa-dec-2-enoyl-ACP + NADH + H+ => NAD + 14-methyl-hexa-decanoyl-ACP  (c0lr)
   Genes: fig|6666666.1104740.peg.1453

184. DNA replication
   => DNA replication  (c0lr)
   Genes: unknown gene and (fig|6666666.1104740.peg.590) and unknown gene and (fig|6666666.1104740.peg.1347) and (fig|6666666.1104740.peg.897) and (fig|6666666.1104740.peg.869) and (fig|6666666.1104740.peg.1114) and (fig|6666666.1104740.peg.509) and (fig|6666666.1104740.peg.594) and (fig|6666666.1104740.peg.2110) and (fig|6666666.1104740.peg.857) and (fig|6666666.1104740.peg.589) and (fig|6666666.1104740.peg.587) and (fig|6666666.1104740.peg.2116) and unknown genes and (fig|6666666.1104740.peg.1187) and (fig|6666666.1104740.peg.1065) and (fig|6666666.1104740.peg.593) and unknown gene and (fig|6666666.1104740.peg.868) and (fig|6666666.1104740.peg.881) and (fig|6666666.1104740.peg.1814)

185. ATP:guanidinoethyyl-methyl-phosphate phosphotransferase, EC 2.7.3.7
   Guanidinoethyl methyl phosphate + ATP <=> N'-Phosphoguanidinoethyl methyl phosphate + ADP + H+  (c0lr)
   Genes: fig|6666666.1104740.peg.264

186. ATP:D-ribose-5-phosphate 1-phosphotransferase, EC 2.7.1.18
   ribose-5-phosphate + ATP + H+ <=> Ribose 1,5-bisphosphate + ADP  (c0lr)
   Genes: fig|6666666.1104740.peg.1411

187. Lysophospholipase L1 (2-acylglycerophosphoethanolamine, n-C16:1) (periplasm), EC 3.1.1.5
   1-Acyl-sn-glycero-3-phosphoethanolamine hexadec-9-enoyl + H2O <=> Glycerophosphoethanolamine + hexadecenoate + H+  (c0lr)
   Genes: fig|6666666.1104740.peg.1607

188. Lysophospholipase L2 (2-acylglycerophosphoethanolamine, n-C12:0), EC 3.1.1.5
   2-Acyl-sn-glycero-3-phosphoethanolamine dodecanoyl + H2O <=> H+ + Glycerophosphoethanolamine + ddca  (c0lr)
   Genes: fig|6666666.1104740.peg.1607

189. Lysophospholipase L1 (2-acylglycerophosphoethanolamine, n-C18:1) (periplasm), EC 3.1.1.5
   L-2-Lysophosphatidylethanolamine + H2O <=> H+ + Glycerophosphoethanolamine + octadecenoate  (c0lr)
   Genes: fig|6666666.1104740.peg.1607

190. Lysophospholipase L2 (2-acylglycerophosphoethanolamine, n-C16:0), EC 3.1.1.5
   2-Acyl-sn-glycero-3-phosphoethanolamine (n-C16:0) + H2O <=> Palmitate + H+ + Glycerophosphoethanolamine  (c0lr)
   Genes: fig|6666666.1104740.peg.1607

191. Lysophospholipase L1 (2-acylglycerophosphotidate, n-C16:0) (periplasm), EC 3.1.1.5
   1-hexadecanoyl-sn-glycerol 3-phosphate + H2O <=> 2 H+ + Glycerol-3-phosphate + Palmitate  (c0lr)
   Genes: fig|6666666.1104740.peg.1607

192. isopentadecanoyl-CDPdiacylglycerol:sn-glycerol-3-phosphate 3-phosphatidyltransferase, EC 2.7.8.5
   Glycerol-3-phosphate + CDP-1,2-diisopentadecanoylglycerol <=> Diisopentadecanoylphosphatidylglycerophosphate + CMP  (c0lr)
   Genes: fig|6666666.1104740.peg.1852

193. isopentadecanoyl-Phosphatidylglycerophosphate phosphohydrolase, EC 3.1.3.27
   H2O + Diisopentadecanoylphosphatidylglycerophosphate => Diisopentadecanoylphosphatidylglycerol + Phosphate + H+  (c0lr)
   Genes: fig|6666666.1104740.peg.742

194. Lysophospholipase L2 (2-acylglycerophosphotidate, n-C12:0), EC 3.1.1.5
   2-dodecanoyl-sn-glycerol 3-phosphate + H2O <=> ddca + 2 H+ + Glycerol-3-phosphate  (c0lr)
   Genes: fig|6666666.1104740.peg.1607

195. Lysophospholipase L1 (2-acylglycerophosphotidate, n-C12:0) (periplasm), EC 3.1.1.5
   1-dodecanoyl-sn-glycerol 3-phosphate + H2O <=> H+ + Glycerol-3-phosphate + ddca  (c0lr)
   Genes: fig|6666666.1104740.peg.1607

196. Lysophospholipase L2 (2-acylglycerophosphotidate, n-C18:1), EC 3.1.1.5
   2-octadec-11-enoyl-sn-glycerol 3-phosphate + H2O <=> octadecenoate + 2 H+ + Glycerol-3-phosphate  (c0lr)
   Genes: fig|6666666.1104740.peg.1607

197. Lysophospholipase L1 (2-acylglycerophosphotidate, n-C18:1) (periplasm), EC 3.1.1.5
   1-octadec-11-enoyl-sn-glycerol 3-phosphate + H2O <=> 2 H+ + Glycerol-3-phosphate + octadecenoate  (c0lr)
   Genes: fig|6666666.1104740.peg.1607

198. anteisopentadecanoyl-CDPdiacylglycerol:sn-glycerol-3-phosphate 3-phosphatidyltransferase, EC 2.7.8.5
   Glycerol-3-phosphate + CDP-1,2-dianteisopentadecanoylglycerol <=> Dianteisopentadecanoylphosphatidylglycerophosphate + CMP  (c0lr)
   Genes: fig|6666666.1104740.peg.1852

199. anteisopentadecanoyl-Phosphatidylglycerophosphate phosphohydrolase, EC 3.1.3.27
   H2O + Dianteisopentadecanoylphosphatidylglycerophosphate => Dianteisopentadecanoylphosphatidylglycerol + Phosphate + H+  (c0lr)
   Genes: fig|6666666.1104740.peg.742

200. Phosphatidylglycerol synthase (n-C16:0), EC 2.7.8.5
   CDP-1,2-dihexadecanoylglycerol + Glycerol-3-phosphate <=> Phosphatidylglycerophosphate dihexadecanoyl + CMP  (c0lr)
   Genes: fig|6666666.1104740.peg.1852

201. phosphatidylglycerol phosphate phosphatase (n-C16:0), EC 3.1.3.27
   H2O + Phosphatidylglycerophosphate dihexadecanoyl => Phosphatidylglycerol dihexadecanoyl + Phosphate + H+  (c0lr)
   Genes: fig|6666666.1104740.peg.742

202. Phosphatidylglycerol synthase (n-C18:1), EC 2.7.8.5
   CDP-1,2-dioctadec-11-enoylglycerol + Glycerol-3-phosphate <=> Phosphatidylglycerophosphate dioctadec-11-enoyl + CMP  (c0lr)
   Genes: fig|6666666.1104740.peg.1852

203. phosphatidylglycerol phosphate phosphatase (n-C18:1), EC 3.1.3.27
   H2O + Phosphatidylglycerophosphate dioctadec-11-enoyl => Phosphatidylglycerol dioctadec-11-enoyl + Phosphate + H+  (c0lr)
   Genes: fig|6666666.1104740.peg.742

204. Lysophospholipase L2 (2-acylglycerophosphotidate, n-C18:0), EC 3.1.1.5
   2-octadecanoyl-sn-glycerol 3-phosphate + H2O <=> ocdca + 2 H+ + Glycerol-3-phosphate  (c0lr)
   Genes: fig|6666666.1104740.peg.1607

205. Lysophospholipase L1 (2-acylglycerophosphotidate, n-C18:0) (periplasm), EC 3.1.1.5
   1-octadecanoyl-sn-glycerol 3-phosphate + H2O <=> H+ + Glycerol-3-phosphate + ocdca  (c0lr)
   Genes: fig|6666666.1104740.peg.1607

206. isohexadecanoyl-CDPdiacylglycerol:sn-glycerol-3-phosphate 3-phosphatidyltransferase, EC 2.7.8.5
   Glycerol-3-phosphate + CDP-1,2-diisohexadecanoylglycerol <=> CMP + Diisohexadecanoylphosphatidylglycerophosphate  (c0lr)
   Genes: fig|6666666.1104740.peg.1852

207. isohexadecanoyl-Phosphatidylglycerophosphate phosphohydrolase, EC 3.1.3.27
   Diisohexadecanoylphosphatidylglycerophosphate + H2O => Diisohexadecanoylphosphatidylglycerol + Phosphate + H+  (c0lr)
   Genes: fig|6666666.1104740.peg.742

208. Lysophospholipase L2 (2-acylglycerophosphotidate, n-C16:1), EC 3.1.1.5
   2-hexadec-9-enoyl-sn-glycerol 3-phosphate + H2O <=> 2 H+ + Glycerol-3-phosphate + hexadecenoate  (c0lr)
   Genes: fig|6666666.1104740.peg.1607

209. Phosphatidylglycerol synthase (n-C18:0), EC 2.7.8.5
   Glycerol-3-phosphate + CDP-1,2-dioctadecanoylglycerol <=> CMP + Phosphatidylglycerophosphate dioctadecanoyl  (c0lr)
   Genes: fig|6666666.1104740.peg.1852

210. phosphatidylglycerol phosphate phosphatase (n-C18:0), EC 3.1.3.27
   Phosphatidylglycerophosphate dioctadecanoyl + H2O => Phosphatidylglycerol dioctadecanoyl + Phosphate + H+  (c0lr)
   Genes: fig|6666666.1104740.peg.742

211. stearoyl-cardiolipin synthase
   2 Phosphatidylglycerol dioctadecanoyl => Stearoylcardiolipin (B. subtilis) + Glycerol  (c0lr)
   Genes: unknown gene

212. Lysophospholipase L2 (2-acylglycerophosphotidate, n-C16:0), EC 3.1.1.5
   2-hexadecanoyl-sn-glycerol 3-phosphate + H2O <=> 2 H+ + Glycerol-3-phosphate + Palmitate  (c0lr)
   Genes: fig|6666666.1104740.peg.1607

213. Phosphatidylglycerol synthase (n-C14:1), EC 2.7.8.5
   Glycerol-3-phosphate + CDP-1,2-ditetradec-7-enoylglycerol <=> CMP + Phosphatidylglycerophosphate ditetradec-7-enoyl  (c0lr)
   Genes: fig|6666666.1104740.peg.1852

214. phosphatidylglycerol phosphate phosphatase (n-C14:1), EC 3.1.3.27
   Phosphatidylglycerophosphate ditetradec-7-enoyl + H2O => Phosphatidylglycerol ditetradec-7-enoyl + Phosphate + H+  (c0lr)
   Genes: fig|6666666.1104740.peg.742

215. Lysophospholipase L2 (2-acylglycerophosphotidate, n-C14:0), EC 3.1.1.5
   2-tetradecanoyl-sn-glycerol 3-phosphate + H2O <=> 2 H+ + Glycerol-3-phosphate + Myristic acid  (c0lr)
   Genes: fig|6666666.1104740.peg.1607

216. Phosphatidylglycerol synthase (n-C14:0), EC 2.7.8.5
   Glycerol-3-phosphate + CDP-1,2-ditetradecanoylglycerol <=> CMP + Phosphatidylglycerophosphate ditetradecanoyl  (c0lr)
   Genes: fig|6666666.1104740.peg.1852

217. phosphatidylglycerol phosphate phosphatase (n-C14:0), EC 3.1.3.27
   Phosphatidylglycerophosphate ditetradecanoyl + H2O => Phosphatidylglycerol ditetradecanoyl + Phosphate + H+  (c0lr)
   Genes: fig|6666666.1104740.peg.742

218. Lysophospholipase L1 (2-acylglycerophosphotidate, n-C16:1) (periplasm), EC 3.1.1.5
   1-hexadec-9-enoyl-sn-glycerol 3-phosphate + H2O <=> 2 H+ + Glycerol-3-phosphate + hexadecenoate  (c0lr)
   Genes: fig|6666666.1104740.peg.1607

219. isotetradecanoyl-CDPdiacylglycerol:sn-glycerol-3-phosphate 3-phosphatidyltransferase, EC 2.7.8.5
   Glycerol-3-phosphate + CDP-1,2-diisotetradecanoylglycerol <=> CMP + Diisotetradecanoylphosphatidylglycerophosphate  (c0lr)
   Genes: fig|6666666.1104740.peg.1852

220. isotetradecanoyl-Phosphatidylglycerophosphate phosphohydrolase, EC 3.1.3.27
   Diisotetradecanoylphosphatidylglycerophosphate + H2O => Diisotetradecanoylphosphatidylglycerol + Phosphate + H+  (c0lr)
   Genes: fig|6666666.1104740.peg.742

221. Lysophospholipase L1 (2-acylglycerophosphotidate, n-C14:0) (periplasm), EC 3.1.1.5
   1-tetradecanoyl-sn-glycerol 3-phosphate + H2O <=> H+ + Glycerol-3-phosphate + Myristic acid  (c0lr)
   Genes: fig|6666666.1104740.peg.1607

222. Phosphatidylglycerol synthase (n-C12:0), EC 2.7.8.5
   Glycerol-3-phosphate + CDP-1,2-didodecanoylglycerol <=> CMP + Phosphatidylglycerophosphate didodecanoyl  (c0lr)
   Genes: fig|6666666.1104740.peg.1852

223. phosphatidylglycerol phosphate phosphatase (n-C14:0), EC 3.1.3.27
   Phosphatidylglycerophosphate didodecanoyl + H2O => Phosphatidylglycerol didodecanoyl + Phosphate + H+  (c0lr)
   Genes: fig|6666666.1104740.peg.742

224. Phosphatidylglycerol synthase (n-C16:1), EC 2.7.8.5
   Glycerol-3-phosphate + CDP-1,2-dihexadec-9-enoylglycerol <=> CMP + Phosphatidylglycerophosphate dihexadec-9-enoyl  (c0lr)
   Genes: fig|6666666.1104740.peg.1852

225. phosphatidylglycerol phosphate phosphatase (n-C16:1), EC 3.1.3.27
   Phosphatidylglycerophosphate dihexadec-9-enoyl + H2O => Phosphatidylglycerol dihexadec-9-enoyl + Phosphate + H+  (c0lr)
   Genes: fig|6666666.1104740.peg.742

226. Lysophospholipase L2 (2-acylglycerophosphoethanolamine, n-C14:0), EC 3.1.1.5
   2-Acyl-sn-glycero-3-phosphoethanolamine tetradecanoyl + H2O <=> Myristic acid + H+ + Glycerophosphoethanolamine  (c0lr)
   Genes: fig|6666666.1104740.peg.1607

227. Lysophospholipase L2 (2-acylglycerophosphoethanolamine, n-C18:1), EC 3.1.1.5
   2-Acyl-sn-glycero-3-phosphoethanolamine octadec-11-enoyl + H2O <=> H+ + Glycerophosphoethanolamine + octadecenoate  (c0lr)
   Genes: fig|6666666.1104740.peg.1607

228. Lysophospholipase L2 (2-acylglycerophosphoethanolamine, n-C18:0), EC 3.1.1.5
   2-Acyl-sn-glycero-3-phosphoethanolamine (n-C18:0) + H2O <=> H+ + Glycerophosphoethanolamine + ocdca  (c0lr)
   Genes: fig|6666666.1104740.peg.1607

229. Lysophospholipase L1 (2-acylglycerophosphoethanolamine, n-C14:0) (periplasm), EC 3.1.1.5
   1-Acyl-sn-glycero-3-phosphoethanolamine tetradecanoyl + H2O <=> H+ + Glycerophosphoethanolamine + Myristic acid  (c0lr)
   Genes: fig|6666666.1104740.peg.1607

230. Lysophospholipase L1 (2-acylglycerophosphoethanolamine, n-C12:0) (periplasm), EC 3.1.1.5
   1-Acyl-sn-glycero-3-phosphoethanolamine dodecanoyl + H2O <=> H+ + Glycerophosphoethanolamine + ddca  (c0lr)
   Genes: fig|6666666.1104740.peg.1607

231. Lysophospholipase L1 (2-acylglycerophosphoethanolamine, n-C16:0) (periplasm), EC 3.1.1.5
   1-Acyl-sn-glycero-3-phosphoethanolamine hexadecanoyl + H2O <=> H+ + Palmitate + Glycerophosphoethanolamine  (c0lr)
   Genes: fig|6666666.1104740.peg.1607

232. Lysophospholipase L1 (2-acylglycerophosphoglycerol, n-C16:0) (periplasm), EC 3.1.1.5
   1-Acyl-sn-glycero-3-phosphoglycerol hexadecanoyl + H2O <=> H+ + Palmitate + Glycerophosphoglycerol  (c0lr)
   Genes: fig|6666666.1104740.peg.1607

233. Lysophospholipase L2 (2-acylglycerophosphoglycerol, n-C16:0), EC 3.1.1.5
   2-Acyl-sn-glycero-3-phosphoglycerol hexadecanoyl + H2O <=> H+ + Palmitate + Glycerophosphoglycerol  (c0lr)
   Genes: fig|6666666.1104740.peg.1607

234. Glycerophosphodiester phosphodiesterase (Glycerophosphoglycerol), EC 3.1.4.46
   Glycerophosphoglycerol + H2O => Glycerol + H+ + Glycerol-3-phosphate  (c0lr)
   Genes: fig|6666666.1104740.peg.267 or fig|6666666.1104740.peg.424

235. Lysophospholipase L1 (2-acylglycerophosphoglycerol, n-C16:1) (periplasm), EC 3.1.1.5
   1-Acyl-sn-glycero-3-phosphoglycerol hexadec-9-enoyl + H2O <=> H+ + Glycerophosphoglycerol + hexadecenoate  (c0lr)
   Genes: fig|6666666.1104740.peg.1607

236. Lysophospholipase L2 (2-acylglycerophosphoglycerol, n-C12:0), EC 3.1.1.5
   2-Acyl-sn-glycero-3-phosphoglycerol dodecanoyl + H2O <=> H+ + ddca + Glycerophosphoglycerol  (c0lr)
   Genes: fig|6666666.1104740.peg.1607

237. Lysophospholipase L1 (2-acylglycerophosphoglycerol, n-C12:0) (periplasm), EC 3.1.1.5
   1-Acyl-sn-glycero-3-phosphoglycerol dodecanoyl + H2O <=> H+ + ddca + Glycerophosphoglycerol  (c0lr)
   Genes: fig|6666666.1104740.peg.1607

238. Lysophospholipase L1 (2-acylglycerophosphoglycerol, n-C18:0) (periplasm), EC 3.1.1.5
   1-Acyl-sn-glycero-3-phosphoglycerol octadecanoyl + H2O <=> H+ + ocdca + Glycerophosphoglycerol  (c0lr)
   Genes: fig|6666666.1104740.peg.1607

239. Lysophospholipase L2 (2-acylglycerophosphoglycerol, n-C18:0), EC 3.1.1.5
   2-Acyl-sn-glycero-3-phosphoglycerol octadecanoyl + H2O <=> H+ + ocdca + Glycerophosphoglycerol  (c0lr)
   Genes: fig|6666666.1104740.peg.1607

240. Phospholipase A1 (phosphatidate, n-C18:0) (periplasm), EC 3.1.1.32
   2-octadecanoyl-sn-glycerol 3-phosphate + H+ + ocdca => 1,2-dioctadecanoyl-sn-glycerol 3-phosphate + H2O  (c0lr)
   Genes: unknown gene

241. CDP-diacylglycerol synthetase (n-C18:0), EC 2.7.7.41
   1,2-dioctadecanoyl-sn-glycerol 3-phosphate + CTP <=> CDP-1,2-dioctadecanoylglycerol + PPi + H+  (c0lr)
   Genes: fig|6666666.1104740.peg.1240

242. Phosphatidylserine syntase (n-C18:0), EC 2.7.8.8
   L-Serine + CDP-1,2-dioctadecanoylglycerol => CMP + 2 H+ + phosphatidylserine dioctadecanoyl  (c0lr)
   Genes: fig|6666666.1104740.peg.1845

243. Phosphatidylserine decarboxylase (n-C18:0), EC 4.1.1.65
   phosphatidylserine dioctadecanoyl + 2 H+ <=> phosphatidylethanolamine dioctadecanoyl + CO2  (c0lr)
   Genes: fig|6666666.1104740.peg.1846

244. diacylglycerol kinase (n-C18:0), EC 2.7.1.107
   1,2-Diacyl-sn-glycerol dioctadecanoyl + ATP <=> ADP + 1,2-dioctadecanoyl-sn-glycerol 3-phosphate  (c0lr)
   Genes: fig|6666666.1104740.peg.822

245. Lysophospholipase L1 (2-acylglycerophosphoglycerol, n-C14:1) (periplasm), EC 3.1.1.5
   1-Acyl-sn-glycero-3-phosphoglycerol tetradec-7-enoyl + H2O <=> H+ + Glycerophosphoglycerol + tetradecenoate  (c0lr)
   Genes: fig|6666666.1104740.peg.1607

246. Lysophospholipase L2 (2-acylglycerophosphoglycerol, n-C14:0), EC 3.1.1.5
   2-Acyl-sn-glycero-3-phosphoglycerol tetradecanoyl + H2O <=> H+ + Glycerophosphoglycerol + Myristic acid  (c0lr)
   Genes: fig|6666666.1104740.peg.1607

247. Lysophospholipase L2 (2-acylglycerophosphoglycerol, n-C18:1), EC 3.1.1.5
   2-Acyl-sn-glycero-3-phosphoglycerol octadec-11-enoyl + H2O <=> H+ + Glycerophosphoglycerol + octadecenoate  (c0lr)
   Genes: fig|6666666.1104740.peg.1607

248. Lysophospholipase L1 (2-acylglycerophosphoglycerol, n-C14:0) (periplasm), EC 3.1.1.5
   1-Acyl-sn-glycero-3-phosphoglycerol tetradecanoyl + H2O <=> H+ + Glycerophosphoglycerol + Myristic acid  (c0lr)
   Genes: fig|6666666.1104740.peg.1607

249. Lysophospholipase L1 (2-acylglycerophosphoglycerol, n-C18:1) (periplasm), EC 3.1.1.5
   1-Acyl-sn-glycero-3-phosphoglycerol octadec-11-enoyl + H2O <=> H+ + Glycerophosphoglycerol + octadecenoate  (c0lr)
   Genes: fig|6666666.1104740.peg.1607

250. Lysophospholipase L2 (2-acylglycerophosphoglycerol, n-C16:1), EC 3.1.1.5
   2-Acyl-sn-glycero-3-phosphoglycerol hexadec-9-enoyl + H2O <=> H+ + Glycerophosphoglycerol + hexadecenoate  (c0lr)
   Genes: fig|6666666.1104740.peg.1607

251. Lysophospholipase L2 (2-acylglycerophosphoethanolamine, n-C16:1), EC 3.1.1.5
   2-Acyl-sn-glycero-3-phosphoethanolamine hexadec-9-enoyl + H2O <=> H+ + Glycerophosphoethanolamine + hexadecenoate  (c0lr)
   Genes: fig|6666666.1104740.peg.1607

252. Lysophospholipase L1 (2-acylglycerophosphoethanolamine, n-C14:1) (periplasm), EC 3.1.1.5
   1-Acyl-sn-glycero-3-phosphoethanolamine tetradec-7-enoyl + H2O <=> H+ + Glycerophosphoethanolamine + tetradecenoate  (c0lr)
   Genes: fig|6666666.1104740.peg.1607

253. rxn03463, EC 2.4.99.8
   CMP-N-acetylneuraminate + GT1a <=> GQ1 + CMP + H+  (c0lr)
   Genes: fig|6666666.1104740.peg.124

254. Acylneuraminyl hydrolase, EC 3.2.1.18
   Neu5Ac + GT1b <=> H2O + GQ1  (c0lr)
   Genes: fig|6666666.1104740.peg.377

255. Lactose galactohydrolase, EC 3.2.1.108, 3.2.1.23
   LACT + H2O <=> D-Glucose + Galactose  (c0lr)
   Genes: fig|6666666.1104740.peg.1505 or fig|6666666.1104740.peg.1505

256. Maltodextrin glucosidase (maltopentaose)
   Maltopentaose + H2O <=> Maltotetraose + D-Glucose  (c0lr)
   Genes: fig|6666666.1104740.peg.168

257. Maltodextrin glucosidase (maltohexaose)
   Maltohexaose + H2O <=> D-Glucose + Maltopentaose  (c0lr)
   Genes: fig|6666666.1104740.peg.168

258. Maltodextrin glucosidase (maltotetraose)
   H2O + Maltotetraose <=> D-Glucose + Amylotriose  (c0lr)
   Genes: fig|6666666.1104740.peg.168

259. D glucose aldose ketose isomerase, EC 5.3.1.5
   D-Glucose <=> D-Fructose  (c0lr)
   Genes: fig|6666666.1104740.peg.943

260. ATP:D-fructose 6-phosphotransferase, EC 2.7.1.1, 2.7.1.4
   ATP + D-Fructose <=> ADP + H+ + D-fructose-6-phosphate  (c0lr)
   Genes: fig|6666666.1104740.peg.108

261. ITP:D-fructose-6-phosphate 1-phosphotransferase, EC 2.7.1.11
   ITP + D-fructose-6-phosphate <=> IDP + D-fructose-1,6-bisphosphate + H+  (c0lr)
   Genes: fig|6666666.1104740.peg.1724 or fig|6666666.1104740.peg.1838

262. UTP:D-fructose-6-phosphate 1-phosphotransferase, EC 2.7.1.11
   UTP + D-fructose-6-phosphate <=> UDP + H+ + D-fructose-1,6-bisphosphate  (c0lr)
   Genes: fig|6666666.1104740.peg.1838 or fig|6666666.1104740.peg.1724

263. ADP:D-fructose-6-phosphate 1-phosphotransferase, EC 2.7.1.146
   ADP + D-fructose-6-phosphate <=> AMP + 2 H+ + D-fructose-1,6-bisphosphate  (c0lr)
   Genes: fig|6666666.1104740.peg.924

264. CTP:D-fructose-6-phosphate 1-phosphotransferase, EC 2.7.1.11
   CTP + D-fructose-6-phosphate <=> H+ + CDP + D-fructose-1,6-bisphosphate  (c0lr)
   Genes: fig|6666666.1104740.peg.1838 or fig|6666666.1104740.peg.1724

265. D mannose 6 phosphate aldose ketose isomerase, EC 5.3.1.8
   D-mannose-6-phosphate <=> D-fructose-6-phosphate  (c0lr)
   Genes: fig|6666666.1104740.peg.1414

266. D glucose 6 phosphate aldose ketose isomerase, EC 5.3.1.9
   D-glucose-6-phosphate <=> D-fructose-6-phosphate  (c0lr)
   Genes: fig|6666666.1104740.peg.943

267. Maltodextrin glucosidase (maltoheptaose)
   Maltoheptaose + H2O <=> D-Glucose + Maltohexaose  (c0lr)
   Genes: fig|6666666.1104740.peg.168

268. beta-glucosidase (methyl-alpha-D-glucoside), EC 3.2.1.21
   alpha-Methyl-D-glucoside + H2O <=> Methanol + D-Glucose  (c0lr)
   Genes: fig|6666666.1104740.peg.377

269. beta-glucosidase, EC 3.2.1.21
   beta-Methylglucoside + H2O <=> D-Glucose + Methanol  (c0lr)
   Genes: fig|6666666.1104740.peg.377

270. Gal beta1 3GalNAc beta1 4Gal beta1 4Glc beta1 1Cer galactohydrolase, EC 3.2.1.23
   GA1 + H2O <=> Galactose + GA2  (c0lr)
   Genes: fig|6666666.1104740.peg.1505

271. rxn06752, EC 3.2.1.18
   GM2 + H2O <=> GA2 + Neu5Ac  (c0lr)
   Genes: fig|6666666.1104740.peg.377

272. rxn06394, EC 3.2.1.18
   Neu5Ac + LacCer <=> GM3 + H2O  (c0lr)
   Genes: fig|6666666.1104740.peg.377

273. rxn03467, EC 3.2.1.18
   H2O + GT1b <=> GD1b + Neu5Ac  (c0lr)
   Genes: fig|6666666.1104740.peg.377

274. rxn06760, EC 3.2.1.18
   GM1 + Neu5Ac <=> H2O + GD1a  (c0lr)
   Genes: fig|6666666.1104740.peg.377

275. rxn03185, EC 2.4.99.8
   GD1a + CMP-N-acetylneuraminate <=> GT1b + CMP + H+  (c0lr)
   Genes: fig|6666666.1104740.peg.124

276. rxn06759, EC 2.4.99.8
   CMP-N-acetylneuraminate + GM1 <=> CMP + H+ + GD1b  (c0lr)
   Genes: fig|6666666.1104740.peg.124

277. ATP:nucleoside-phosphate phosphotransferase, EC 2.7.4.4
   Nucleoside phosphate + ATP <=> NDP + ADP  (c0lr)
   Genes: fig|6666666.1104740.peg.900

278. myristoyl-lipoteichoic acid synthesis (n=24), unlinked, D-alanine substituted
   24 D-Alanine + Myristoyllipoteichoic acid (n=24), linked, unsubstituted + 24 ATP => Myristoyllipoteichoic acid (n=24), linked, D-alanine substituted + 24 PPi + 24 AMP + 50 H+  (c0lr)
   Genes: fig|6666666.1104740.peg.1780

279. diacylglycerol kinase (n-C14:1), EC 2.7.1.107
   1,2-Diacyl-sn-glycerol ditetradec-7-enoyl + ATP <=> 1,2-ditetradec-7-enoyl-sn-glycerol 3-phosphate + ADP  (c0lr)
   Genes: fig|6666666.1104740.peg.822

280. CDP-diacylglycerol synthetase (n-C14:1), EC 2.7.7.41
   CTP + 1,2-ditetradec-7-enoyl-sn-glycerol 3-phosphate <=> CDP-1,2-ditetradec-7-enoylglycerol + PPi + H+  (c0lr)
   Genes: fig|6666666.1104740.peg.1240

281. Phosphatidylserine syntase (n-C14:1), EC 2.7.8.8
   L-Serine + CDP-1,2-ditetradec-7-enoylglycerol => CMP + 2 H+ + phosphatidylserine ditetradec-7-enoyl  (c0lr)
   Genes: fig|6666666.1104740.peg.1845

282. Phosphatidylserine decarboxylase (n-C14:1), EC 4.1.1.65
   phosphatidylserine ditetradec-7-enoyl + 2 H+ <=> phosphatidylethanolamine ditetradec-7-enoyl + CO2  (c0lr)
   Genes: fig|6666666.1104740.peg.1846

283. O3 acetyl L serine thiosulfate 2 amino 2 carboxyethyltransferase reducing L cysteine forming, EC 2.5.1.47, 2.5.1.49
   H2S2O3 + O-Acetyl-L-serine + trdrd => Acetate + Sulfite + H+ + L-Cysteine + trdox  (c0lr)
   Genes: fig|6666666.1104740.peg.563

284. rxn02687, EC 1.1.1.379, 1.2.1.-
   (R)-Mandelate + NAD <=> Benzoylformate + NADH + H+  (c0lr)
   Genes: fig|6666666.1104740.peg.1033

285. ATP sedoheptulose 1 phosphotransferase, EC 2.7.1.3
   Volemulose + ATP <=> Sedoheptulose 1-phosphate + ADP  (c0lr)
   Genes: fig|6666666.1104740.peg.2191

286. reduced riboflavin NAD plus oxidoreductase, EC 1.5.1.30, 1.5.1.41
   Riboflavin + NADH + 2 H+ <=> Reduced riboflavin + NAD  (c0lr)
   Genes: fig|6666666.1104740.peg.121

287. NAD kinase (dTTP), EC 2.7.1.23
   TTP + NAD <=> dTDP + NADP + H+  (c0lr)
   Genes: fig|6666666.1104740.peg.1948

288. methionyl aminopeptidase
   gly-pro-L + H2O => L-Proline + Glycine  (c0lr)
   Genes: fig|6666666.1104740.peg.2028 or fig|6666666.1104740.peg.117

289. lactate oxidation, EC 1.1.2.3
   L-Lactate + Ubiquinone-8 => Ubiquinol-8 + Pyruvate  (c0lr)
   Genes: fig|6666666.1104740.peg.2034 or fig|6666666.1104740.peg.1623

290. pyruvate ferredoxin oxidoreductase, EC 1.2.7.1
   CO2 + Acetyl-CoA + H+ + Reducedferredoxin <=> CoA + Pyruvate + Oxidizedferredoxin  (c0lr)

291. 2-oxoglutarate synthase (rev), EC 1.2.7.3
   CO2 + H+ + Succinyl-CoA + Reducedferredoxin <=> CoA + 2-Oxoglutarate + Oxidizedferredoxin  (c0lr)

292. isopentadecanoyl-Diacylglycerol kinase, EC 2.7.1.107
   1,2-Diisopentadecanoyl-sn-glycerol + ATP <=> 1,2-diisopentadecanoyl-sn-glycerol 3-phosphate + ADP  (c0lr)
   Genes: fig|6666666.1104740.peg.822

293. isopentadecanoyl-phosphatidate cytidylyltransferase, EC 2.7.7.41
   CTP + 1,2-diisopentadecanoyl-sn-glycerol 3-phosphate <=> PPi + H+ + CDP-1,2-diisopentadecanoylglycerol  (c0lr)
   Genes: fig|6666666.1104740.peg.1240

294. isopentadecanoyl-CDPdiacylglycerol-serine O-phosphatidyltransferase, EC 2.7.8.8
   L-Serine + CDP-1,2-diisopentadecanoylglycerol => CMP + 2 H+ + Diisopentadecanoylphosphatidylserine  (c0lr)
   Genes: fig|6666666.1104740.peg.1845

295. isopentadecanoyl-phosphatidylserine decarboxylase, EC 4.1.1.65
   Diisopentadecanoylphosphatidylserine + 2 H+ <=> Diisopentadecanoylphosphatidylethanolamine + CO2  (c0lr)
   Genes: fig|6666666.1104740.peg.1846

296. Biuret amidohydrolase, EC 3.5.1.84
   Biuret + H2O + H+ <=> Urea + CO2 + NH3  (c0lr)
   Genes: fig|6666666.1104740.peg.1867 or fig|6666666.1104740.peg.1829

297. diacylglycerol kinase (n-C18:1), EC 2.7.1.107
   1,2-Diacyl-sn-glycerol dioctadec-11-enoyl + ATP <=> 1,2-dioctadec-11-enoyl-sn-glycerol 3-phosphate + ADP  (c0lr)
   Genes: fig|6666666.1104740.peg.822

298. CDP-diacylglycerol synthetase (n-C18:1), EC 2.7.7.41
   CTP + 1,2-dioctadec-11-enoyl-sn-glycerol 3-phosphate <=> PPi + H+ + CDP-1,2-dioctadec-11-enoylglycerol  (c0lr)
   Genes: fig|6666666.1104740.peg.1240

299. Phosphatidylserine syntase (n-C18:1), EC 2.7.8.8
   L-Serine + CDP-1,2-dioctadec-11-enoylglycerol => phosphatidylserine dioctadec-11-enoyl + CMP + 2 H+  (c0lr)
   Genes: fig|6666666.1104740.peg.1845

300. Phosphatidylserine decarboxylase (n-C18:1), EC 4.1.1.65
   2 H+ + phosphatidylserine dioctadec-11-enoyl <=> phosphatidylethanolamine dioctadec-11-enoyl + CO2  (c0lr)
   Genes: fig|6666666.1104740.peg.1846

301. diacylglycerol kinase (n-C16:0), EC 2.7.1.107
   1,2-Diacyl-sn-glycerol dihexadecanoyl + ATP <=> 1,2-dihexadecanoyl-sn-glycerol 3-phosphate + ADP  (c0lr)
   Genes: fig|6666666.1104740.peg.822

302. CDP-diacylglycerol synthetase (n-C16:0), EC 2.7.7.41
   CTP + 1,2-dihexadecanoyl-sn-glycerol 3-phosphate <=> PPi + H+ + CDP-1,2-dihexadecanoylglycerol  (c0lr)
   Genes: fig|6666666.1104740.peg.1240

303. Phosphatidylserine syntase (n-C16:0), EC 2.7.8.8
   L-Serine + CDP-1,2-dihexadecanoylglycerol => CMP + 2 H+ + phosphatidylserine dihexadecanoyl  (c0lr)
   Genes: fig|6666666.1104740.peg.1845

304. Phosphatidylserine decarboxylase (n-C16:0), EC 4.1.1.65
   phosphatidylserine dihexadecanoyl + 2 H+ <=> phosphatidylethanolamine dihexadecanoyl + CO2  (c0lr)
   Genes: fig|6666666.1104740.peg.1846

305. isopentadecanoyl-lipoteichoic acid synthesis (n=24), unlinked, D-alanine substituted
   Isopentadecanoyllipoteichoic acid (n=24), linked, unsubstituted + 24 ATP + 24 D-Alanine => Isopentadecanoyllipoteichoic acid (n=24), linked, D-alanine substituted + 24 PPi + 24 AMP + 48 H+  (c0lr)
   Genes: fig|6666666.1104740.peg.1780

306. 14-methyl-trans-pentadec-2-enoyl-ACP:NAD+ oxidoreductase (A-specific), EC 1.3.1.0
   14-methyl-trans-pentadec-2-enoyl-ACP + NADH + H+ => 14-methyl-pentadecanoyl-ACP + NAD  (c0lr)
   Genes: fig|6666666.1104740.peg.1453

307. Undecaprenyl-diphospho-N-acetylmuramoyl-(N-acetylglucosamine)-, EC 6.3.1.2
   Undecaprenyl-diphospho-N-acetylmuramoyl-(N-acetylglucosamine)-L-alanyl-D-glutamyl-L-lysyl-D-alanyl-D-alanine + ATP + NH3 => Undecaprenyl-diphospho-N-acetylmuramoyl-(N-acetylglucosamine)-L-alanyl-D-glutaminyl-L-lysyl-D-alanyl-D-alanine + ADP + Phosphate + H+  (c0lr)
   Genes: fig|6666666.1104740.peg.2209

308. 10-methyl-trans-undec-2-enoyl-ACP:NAD+ oxidoreductase (A-specific), EC 1.3.1.0
   10-methyl-trans-undec-2-enoyl-ACP + NADH + H+ => 10-methyl-undecanoyl-ACP + NAD  (c0lr)
   Genes: fig|6666666.1104740.peg.1453

309. 10-methyl-undecanoyl-ACP:malonyl-[acyl-carrier-protein] C-acyltransferase (decarboxylating), EC 2.3.1.0
   Malonyl-acyl-carrierprotein- + 10-methyl-undecanoyl-ACP => 12-methyl-3-oxo-tridecanoyl-ACP + CO2 + ACP  (c0lr)
   Genes: (fig|6666666.1104740.peg.1463 or fig|6666666.1104740.peg.491) and (fig|6666666.1104740.peg.1459)

310. 6-methyl-trans-hept-2-enoyl-ACP:NAD+ oxidoreductase (A-specific), EC 1.3.1.0
   6-methyl-trans-hept-2-enoyl-ACP + NADH + H+ => NAD + 6-methyl-heptanoyl-ACP  (c0lr)
   Genes: fig|6666666.1104740.peg.1453

311. 6-methyl-heptanoyl-ACP:malonyl-[acyl-carrier-protein] C-acyltransferase (decarboxylating), EC 2.3.1.0
   6-methyl-heptanoyl-ACP + Malonyl-acyl-carrierprotein- => 8-methyl-3-oxo-nonanoyl-ACP + CO2 + ACP  (c0lr)
   Genes: (fig|6666666.1104740.peg.1459) and (fig|6666666.1104740.peg.1463 or fig|6666666.1104740.peg.491)

312. guanylate kinase (GMP:dATP)
   dATP + H+ + GMP <=> dADP + GDP  (c0lr)
   Genes: fig|6666666.1104740.peg.900

313. rxn03282, EC 1.1.1.1
   5beta-Cholestane-3alpha,7alpha,26-triol + NAD <=> 3alpha,7alpha-Dihydroxy-5beta-cholestan-26-al + NADH + H+  (c0lr)
   Genes: fig|6666666.1104740.peg.1532 or fig|6666666.1104740.peg.721 or fig|6666666.1104740.peg.1872

314. Isomaltose 6-alpha-D-glucanohydrolase, EC 3.2.1.10
   Brachiose + H2O => 2 D-Glucose  (c0lr)
   Genes: fig|6666666.1104740.peg.168

315. RNA transcription
   => RNA transcription  (c0lr)
   Genes: (fig|6666666.1104740.peg.2162) and unknown genes and (fig|6666666.1104740.peg.549) and unknown gene and (fig|6666666.1104740.peg.550) and (fig|6666666.1104740.peg.1592) and unknown gene and (fig|6666666.1104740.peg.882) and (fig|6666666.1104740.peg.2161) and (fig|6666666.1104740.peg.816) and (fig|6666666.1104740.peg.1137) and (fig|6666666.1104740.peg.596)

316. Lysophospholipase L1 (2-acylglycerophosphotidate, n-C14:1) (periplasm), EC 3.1.1.5
   1-tetradec-7-enoyl-sn-glycerol 3-phosphate + H2O => tetradecenoate + 2 H+ + Glycerol-3-phosphate  (c0lr)
   Genes: fig|6666666.1104740.peg.1607

317. N-Methylhexanamide amidohydrolase, EC 3.5.1.39
   N-Methylhexanamide + H2O <=> Methanamine + Hexanoate  (c0lr)
   Genes: fig|6666666.1104740.peg.1851

318. alpha-D-Hexose 1-phosphate 1,6-phosphomutase, EC 5.4.2.2
   alpha-D-Hexose 1-phosphate <=> alpha-D-Hexose 6-phosphate  (c0lr)
   Genes: fig|6666666.1104740.peg.331

319. isotetradecanoyl-lipoteichoic acid synthesis (n=24), unlinked, D-alanine substituted
   Isotetradecanoyllipoteichoic acid (n=24), linked, unsubstituted + 24 ATP + 24 D-Alanine => Isotetradecanoyllipoteichoic acid (n=24), linked, D-alanine substituted + 24 PPi + 24 AMP + 48 H+  (c0lr)
   Genes: fig|6666666.1104740.peg.1780

320. aminopeptidase, EC 3.4.13.18
   Ala-Leu + H2O => L-Leucine + L-Alanine  (c0lr)
   Genes: fig|6666666.1104740.peg.2028 or fig|6666666.1104740.peg.117

321. Secondary_alcohol:NAD+ oxidoreductase, EC 1.1.1.1
   Secondary alcohol + NAD <=> Ketone + NADH + H+  (c0lr)
   Genes: fig|6666666.1104740.peg.721 or fig|6666666.1104740.peg.1872 or fig|6666666.1104740.peg.1532

322. Protein biosynthesis
   => Protein biosynthesis  (c0lr)
   Genes: (fig|6666666.1104740.peg.1599) and (fig|6666666.1104740.peg.888) and (fig|6666666.1104740.peg.1291) and (fig|6666666.1104740.peg.826) and (fig|6666666.1104740.peg.22) and (fig|6666666.1104740.peg.1600) and (fig|6666666.1104740.peg.529) and (fig|6666666.1104740.peg.804) and (fig|6666666.1104740.peg.1591) and (fig|6666666.1104740.peg.586) and unknown gene and (fig|6666666.1104740.peg.1578) and (fig|6666666.1104740.peg.877) and (fig|6666666.1104740.peg.1992) and (fig|6666666.1104740.peg.538) and (fig|6666666.1104740.peg.1571) and (fig|6666666.1104740.peg.1068) and (fig|6666666.1104740.peg.2221) and (fig|6666666.1104740.peg.1567) and (fig|6666666.1104740.peg.1569) and (fig|6666666.1104740.peg.1568) and (fig|6666666.1104740.peg.1022) and (fig|6666666.1104740.peg.517) and (fig|6666666.1104740.peg.1581) and (fig|6666666.1104740.peg.2140) and (fig|6666666.1104740.peg.1584) and (fig|6666666.1104740.peg.1566) and (fig|6666666.1104740.peg.852) and (fig|6666666.1104740.peg.1494) and (fig|6666666.1104740.peg.1570) and (fig|6666666.1104740.peg.1576) and (fig|6666666.1104740.peg.588) and (fig|6666666.1104740.peg.2042) and (fig|6666666.1104740.peg.2222) and (fig|6666666.1104740.peg.314) and (fig|6666666.1104740.peg.274) and (fig|6666666.1104740.peg.518) and (fig|6666666.1104740.peg.1573) and (fig|6666666.1104740.peg.1183) and (fig|6666666.1104740.peg.896) and (fig|6666666.1104740.peg.2199 or fig|6666666.1104740.peg.522) and (fig|6666666.1104740.peg.1574) and (fig|6666666.1104740.peg.806) and unknown gene and (fig|6666666.1104740.peg.1184) and (fig|6666666.1104740.peg.807) and (fig|6666666.1104740.peg.1208) and (fig|6666666.1104740.peg.1593) and (fig|6666666.1104740.peg.1580) and (fig|6666666.1104740.peg.818) and (fig|6666666.1104740.peg.21) and (fig|6666666.1104740.peg.1577) and (fig|6666666.1104740.peg.398) and (fig|6666666.1104740.peg.1446) and (fig|6666666.1104740.peg.1079) and (fig|6666666.1104740.peg.580) and (fig|6666666.1104740.peg.1066) and (fig|6666666.1104740.peg.1582) and (fig|6666666.1104740.peg.1572) and (fig|6666666.1104740.peg.1585) and (fig|6666666.1104740.peg.1069) and unknown gene and (fig|6666666.1104740.peg.2165) and (fig|6666666.1104740.peg.812) and (fig|6666666.1104740.peg.279) and (fig|6666666.1104740.peg.528) and (fig|6666666.1104740.peg.1590) and (fig|6666666.1104740.peg.853) and (fig|6666666.1104740.peg.2166) and (fig|6666666.1104740.peg.819) and (fig|6666666.1104740.peg.1182) and (fig|6666666.1104740.peg.2048 or fig|6666666.1104740.peg.2047) and (fig|6666666.1104740.peg.1583) and (fig|6666666.1104740.peg.1589) and (fig|6666666.1104740.peg.1575) and (fig|6666666.1104740.peg.1579) and unknown gene